AGORA2 Bacillus cereus VD154: Transport, extracellular (part 2 of 2)
Organism: Bacillus cereus VD154
190 reactions and 251 genes.

reaction | equation | compartment | EC | gene rule | PMID
Transport of Glycylleucine by the Apical Pept1 Amino Acid Transporters | Glycylleucine [extracellular space] + H+ [extracellular space] → Glycylleucine [cytosol] + H+ [cytosol] | several | - | (IK5_RS25290 or IK5_RS13525 or IK5_RS15255) or (IK5_RS15720 or IK5_RS00820 or IK5_RS25070 or IK5_RS01365 or IK5_RS15265 or IK5_RS13535) or (IK5_RS25285 or IK5_RS25075 or IK5_RS13530 or IK5_RS15260) or (IK5_RS13545 or IK5_RS25110 or IK5_RS10430 or IK5_RS15275 or IK5_RS07555 or IK5_RS07560 or IK5_RS15535 or IK5_RS09650 or IK5_RS25085 or IK5_RS04015 or IK5_RS25115 or IK5_RS07550 or IK5_RS03850 or IK5_RS13515) | -
Glycyl-L-methionine transport via ABC system | ATP [cytosol] + Glycyl-L-methionine [extracellular space] + H2O [cytosol] → ADP [cytosol] + Glycyl-L-methionine [cytosol] + H+ [cytosol] + phosphate [cytosol] | several | - | (IK5_RS25290 or IK5_RS15255 or IK5_RS13525) or (IK5_RS15720 or IK5_RS00820 or IK5_RS15265 or IK5_RS01365 or IK5_RS25070 or IK5_RS13535) or (IK5_RS25285 or IK5_RS25075 or IK5_RS13530 or IK5_RS15260) or (IK5_RS25110 or IK5_RS13545 or IK5_RS10430 or IK5_RS07560 or IK5_RS07555 or IK5_RS15275 or IK5_RS09650 or IK5_RS15535 or IK5_RS25085 or IK5_RS04015 or IK5_RS25115 or IK5_RS07550 or IK5_RS13515 or IK5_RS03850) | -
Glycyl-L-phenylalanine transport via ABC system | ATP [cytosol] + Glycylphenylalanine [extracellular space] + H2O [cytosol] → ADP [cytosol] + Glycylphenylalanine [cytosol] + H+ [cytosol] + phosphate [cytosol] | several | - | (IK5_RS25290 or IK5_RS13525 or IK5_RS15255) or (IK5_RS00820 or IK5_RS15720 or IK5_RS13535 or IK5_RS01365 or IK5_RS15265 or IK5_RS25070) or (IK5_RS25285 or IK5_RS15260 or IK5_RS25075 or IK5_RS13530) or (IK5_RS13545 or IK5_RS25110 or IK5_RS10430 or IK5_RS15275 or IK5_RS07555 or IK5_RS07560 or IK5_RS15535 or IK5_RS09650 or IK5_RS25085 or IK5_RS04015 or IK5_RS25115 or IK5_RS07550 or IK5_RS03850 or IK5_RS13515) | -
Glycyl-L-proline transport via ABC system | ATP [cytosol] + Glycylproline [extracellular space] + H2O [cytosol] → ADP [cytosol] + Glycylproline [cytosol] + H+ [cytosol] + phosphate [cytosol] | several | - | (IK5_RS25290 or IK5_RS15255 or IK5_RS13525) or (IK5_RS15720 or IK5_RS00820 or IK5_RS01365 or IK5_RS15265 or IK5_RS25070 or IK5_RS13535) or (IK5_RS15260 or IK5_RS25075 or IK5_RS13530 or IK5_RS25285) or (IK5_RS07550 or IK5_RS03850 or IK5_RS13515 or IK5_RS25085 or IK5_RS04015 or IK5_RS25115 or IK5_RS07555 or IK5_RS15275 or IK5_RS07560 or IK5_RS15535 or IK5_RS09650 or IK5_RS13545 or IK5_RS25110 or IK5_RS10430) | -
Glycyl-L-tyrosine transport via ABC system | ATP [cytosol] + Glycyl-L-tyrosine [extracellular space] + H2O [cytosol] → ADP [cytosol] + Glycyl-L-tyrosine [cytosol] + H+ [cytosol] + phosphate [cytosol] | several | - | (IK5_RS15255 or IK5_RS13525 or IK5_RS25290) or (IK5_RS00820 or IK5_RS15720 or IK5_RS13535 or IK5_RS15265 or IK5_RS01365 or IK5_RS25070) or (IK5_RS15260 or IK5_RS13530 or IK5_RS25075 or IK5_RS25285) or (IK5_RS07560 or IK5_RS15275 or IK5_RS07555 or IK5_RS15535 or IK5_RS09650 or IK5_RS25110 or IK5_RS13545 or IK5_RS10430 or IK5_RS07550 or IK5_RS13515 or IK5_RS03850 or IK5_RS04015 or IK5_RS25085 or IK5_RS25115) | -
Glycine Reversible Transport via Proton Symport | Glycine [extracellular space] + H+ [extracellular space] ⇌ Glycine [cytosol] + H+ [cytosol] | several | - | 1053238.3.3055_7.peg | -
H2O Transport via Diffusion | H2O [extracellular space] ⇌ H2O [cytosol] | several | - | - | -
h2s transport (diffusion) | Hydrogen sulfide [extracellular space] ⇌ Hydrogen sulfide [cytosol] | several | - | - | -
Heme transport via ABC system | ATP [cytosol] + H2O [cytosol] + Protoheme [extracellular space] → ADP [cytosol] + H+ [cytosol] + Protoheme [cytosol] + phosphate [cytosol] | several | 3.6.3.41 | - | -
hexanesulfonate transport via ABC system | ATP [cytosol] + H2O [cytosol] + hexanesulfonate [extracellular space] → ADP [cytosol] + H+ [cytosol] + hexanesulfonate [cytosol] + phosphate [cytosol] | several | - | IK5_RS04175 and IK5_RS04185 and IK5_RS04180 | -
Mercury (Hg+2) ABC transporter | ATP [cytosol] + H2O [cytosol] + Hg2+ [cytosol] → ADP [cytosol] + H+ [cytosol] + Hg2+ [extracellular space] + phosphate [cytosol] | several | - | IK5_RS26535 or IK5_RS08295 | -
L-histidine reversible transport via proton symport | H+ [extracellular space] + L-histidine [extracellular space] ⇌ H+ [cytosol] + L-histidine [cytosol] | several | - | - | -
Hypoxanthine Transport | Hypoxanthine [extracellular space] ⇌ Hypoxanthine [cytosol] | several | - | IK5_RS16365 or IK5_RS15980 | -
L-isoleucine transport via ABC system | ATP [cytosol] + H2O [cytosol] + L-isoleucine [extracellular space] → ADP [cytosol] + H+ [cytosol] + L-isoleucine [cytosol] + phosphate [cytosol] | several | - | 1053238.3.2058_26.peg or 1053238.3.2059_23.peg or 1053238.3.2060_24.peg or 1053238.3.2061_25.peg or 1053238.3.2062_22.peg | -
L-isoleucine reversible transport via proton symport | H+ [extracellular space] + L-isoleucine [extracellular space] ⇌ H+ [cytosol] + L-isoleucine [cytosol] | several | - | IK5_RS16385 or IK5_RS09540 or IK5_RS31065 or IK5_RS10245 or IK5_RS05395 or IK5_RS20755 or IK5_RS15715 or IK5_RS12260 | -
Transport of L-Isoleucine  via Sodium Symport | L-isoleucine [extracellular space] + Sodium [extracellular space] → L-isoleucine [cytosol] + Sodium [cytosol] | several | - | 1053238.3.1097_27.peg or 1053238.3.1935_27.peg or 1053238.3.2079_27.peg or 1053238.3.2485_27.peg or 1053238.3.3189_27.peg or 1053238.3.3304_28.peg or 1053238.3.3305_27.peg or 1053238.3.4175_27.peg or 1053238.3.6224_27.peg | -
isethionate transport via ABC system | ATP [cytosol] + H2O [cytosol] + Isethionic acid [extracellular space] → ADP [cytosol] + H+ [cytosol] + Isethionic acid [cytosol] + phosphate [cytosol] | several | - | IK5_RS04175 and IK5_RS04185 and IK5_RS04180 | -
Isoniazid permease | Isoniazid [extracellular space] ⇌ Isoniazid [cytosol] | several | - | - | -
L-cysteate transport via ABC system | L-cysteate(1-) [extracellular space] + ATP [cytosol] + H2O [cytosol] → L-cysteate(1-) [cytosol] + ADP [cytosol] + H+ [cytosol] + phosphate [cytosol] | several | - | IK5_RS04185 and IK5_RS04180 and IK5_RS04175 | -
L-leucine transport via ABC system | ATP [cytosol] + H2O [cytosol] + L-leucine [extracellular space] → ADP [cytosol] + H+ [cytosol] + L-leucine [cytosol] + phosphate [cytosol] | several | - | 1053238.3.2058_26.peg or 1053238.3.2059_23.peg or 1053238.3.2060_24.peg or 1053238.3.2061_25.peg or 1053238.3.2062_22.peg | -
L-leucine reversible transport via proton symport | H+ [extracellular space] + L-leucine [extracellular space] ⇌ H+ [cytosol] + L-leucine [cytosol] | several | - | IK5_RS31065 or IK5_RS05395 or IK5_RS10245 or IK5_RS16385 or IK5_RS09540 or IK5_RS15715 or IK5_RS12260 or IK5_RS20755 | -
Transport of L-Leucine via Sodium Symport | L-leucine [extracellular space] + Sodium [extracellular space] → L-leucine [cytosol] + Sodium [cytosol] | several | - | 1053238.3.1097_27.peg or 1053238.3.1935_27.peg or 1053238.3.2079_27.peg or 1053238.3.2485_27.peg or 1053238.3.3189_27.peg or 1053238.3.3304_28.peg or 1053238.3.3305_27.peg or 1053238.3.4175_27.peg or 1053238.3.6224_27.peg | -
L-lysine transport out via proton antiport (cytoplasm to extracellular) | H+ [extracellular space] + L-lysine [cytosol] → H+ [cytosol] + L-lysine [extracellular space] | several | - | IK5_RS11435 or IK5_RS01590 or IK5_RS09870 | -
L-Lactate Reversible Transport via Proton Symport | H+ [extracellular space] + L-lactate [extracellular space] ⇌ H+ [cytosol] + L-lactate [cytosol] | several | - | WP_001099309.1 or IK5_RS13235 or WP_000109094.1 or IK5_RS27375 or IK5_RS17075 | -
maltohexaose transport via ABC system | ATP [cytosol] + H2O [cytosol] + Maltohexaose [extracellular space] → ADP [cytosol] + H+ [cytosol] + Maltohexaose [cytosol] + phosphate [cytosol] | several | - | IK5_RS18035 or IK5_RS18030 or IK5_RS18055 or IK5_RS18040 | -
Maltotriose transport via ABC system | ATP [cytosol] + H2O [cytosol] + maltotriose [extracellular space] → ADP [cytosol] + H+ [cytosol] + maltotriose [cytosol] + phosphate [cytosol] | several | 3.6.3 | IK5_RS18035 and IK5_RS18030 and IK5_RS18055 and IK5_RS18040 | -
maltose transport via ABC system | ATP [cytosol] + H2O [cytosol] + Maltose [extracellular space] → ADP [cytosol] + H+ [cytosol] + Maltose [cytosol] + phosphate [cytosol] | several | 3.6.3.19 | IK5_RS18055 or (IK5_RS18040 and IK5_RS18030 and IK5_RS18035) | -
maltose transport via PEP:Pyr PTS | Maltose [extracellular space] + Phosphoenolpyruvate [cytosol] → Maltose 6-phosphate [cytosol] + Pyruvate [cytosol] | several | - | IK5_RS26345 and IK5_RS26345 and IK5_RS18225 and unknown gene | -
D-mannose transport via PEP:Pyr PTS | D-Mannose [extracellular space] + Phosphoenolpyruvate [cytosol] → D-Mannose 6-phosphate [cytosol] + Pyruvate [cytosol] | several | - | unknown gene and IK5_RS18225 and unknown genes | -
Methanol Diffusion | methanol [extracellular space] ⇌ methanol [cytosol] | several | - | - | -
L-methionyl-L-alanine transport via ABC system | ATP [cytosol] + H2O [cytosol] + L-methionyl-L-alanine [extracellular space] → ADP [cytosol] + H+ [cytosol] + L-methionyl-L-alanine [cytosol] + phosphate [cytosol] | several | - | (IK5_RS15255 or IK5_RS13525 or IK5_RS25290) or (IK5_RS13535 or IK5_RS25070 or IK5_RS01365 or IK5_RS15265 or IK5_RS00820 or IK5_RS15720) or (IK5_RS25285 or IK5_RS13530 or IK5_RS25075 or IK5_RS15260) or (IK5_RS07550 or IK5_RS03850 or IK5_RS13515 or IK5_RS04015 or IK5_RS25085 or IK5_RS25115 or IK5_RS15275 or IK5_RS07555 or IK5_RS07560 or IK5_RS15535 or IK5_RS09650 or IK5_RS13545 or IK5_RS25110 or IK5_RS10430) | -
D-methionine transport via ABC system | ATP [cytosol] + H2O [cytosol] + D-Methionine [extracellular space] → ADP [cytosol] + H+ [cytosol] + D-Methionine [cytosol] + phosphate [cytosol] | several | - | (IK5_RS25775 or IK5_RS23035 or WP_000721599.1 or IK5_RS23040 or WP_000735099.1 or IK5_RS25020 or WP_000757013.1) and (IK5_RS25010 or IK5_RS25000 or IK5_RS25770 or IK5_RS23045) and unknown gene | -
L-methionine S-oxide transport via ABC system | ATP [cytosol] + H2O [cytosol] + L-Methionine Sulfoxide [extracellular space] → ADP [cytosol] + H+ [cytosol] + L-Methionine Sulfoxide [cytosol] + phosphate [cytosol] | several | - | (IK5_RS25000 or IK5_RS25010 or IK5_RS25770 or IK5_RS23045) and (WP_000721599.1 or IK5_RS25775 or IK5_RS23035 or WP_000735099.1 or WP_000757013.1 or IK5_RS25020 or IK5_RS23040) and unknown gene | -
L-methionine R-oxide transport via ABC system | ATP [cytosol] + H2O [cytosol] + L-methionine-R-sulfoxide [extracellular space] → ADP [cytosol] + H+ [cytosol] + L-methionine-R-sulfoxide [cytosol] + phosphate [cytosol] | several | - | unknown gene and (WP_000721599.1 or IK5_RS23035 or IK5_RS25775 or WP_000735099.1 or IK5_RS25020 or WP_000757013.1 or IK5_RS23040) and (IK5_RS25770 or IK5_RS23045 or IK5_RS25000 or IK5_RS25010) | -
L-methionine transport via ABC system | ATP [cytosol] + H2O [cytosol] + L-methionine [extracellular space] → ADP [cytosol] + H+ [cytosol] + L-methionine [cytosol] + phosphate [cytosol] | several | - | 1053238.3.4610_25.peg or 1053238.3.4611_25.peg or 1053238.3.4612_24.peg or 1053238.3.4613_23.peg or 1053238.3.5003_24.peg or 1053238.3.5005_24.peg or 1053238.3.5006_23.peg or 1053238.3.5007_25.peg or 1053238.3.5145_23.peg or 1053238.3.5147_25.peg or 1053238.3.572_26.peg or 1053238.3.573_27.peg or 1053238.3.574_28.peg | -
L-methionine reversible transport via proton symport | H+ [extracellular space] + L-methionine [extracellular space] ⇌ H+ [cytosol] + L-methionine [cytosol] | several | - | 1053238.3.2492.peg | -
Menaquinone Secretion/ Uptake (Menaquinone 8) | Menaquinone 8 [cytosol] ⇌ Menaquinone 8 [extracellular space] | several | - | - | -
mannitol transport via PEP:Pyr PTS | D-Mannitol [extracellular space] + Phosphoenolpyruvate [cytosol] → D-Mannitol 1-phosphate [cytosol] + Pyruvate [cytosol] | several | - | unknown genes and IK5_RS18225 | -
manganese transport in via proton symport | H+ [extracellular space] + Mn2+ [extracellular space] → H+ [cytosol] + Mn2+ [cytosol] | several | - | IK5_RS10390 | -
molybdate transport via ABC system | ATP [cytosol] + H2O [cytosol] + Molybdate [extracellular space] → ADP [cytosol] + H+ [cytosol] + Molybdate [cytosol] + phosphate [cytosol] | several | 3.6.3.29 | IK5_RS25155 | -
MOPS transport via ABC system | ATP [cytosol] + H2O [cytosol] + 3-(n-Morpholino)Propanesulfonic Acid [extracellular space] → ADP [cytosol] + H+ [cytosol] + 3-(n-Morpholino)Propanesulfonic Acid [cytosol] + phosphate [cytosol] | several | - | IK5_RS04180 and IK5_RS04185 and IK5_RS04175 | -
Menaquinone 7 secretion | Menaquinone 7 [cytosol] → Menaquinone 7 [extracellular space] | several | - | - | -
methanesulfonate transport via ABC system (periplasm) | ATP [cytosol] + H2O [cytosol] + methanesulfonate [extracellular space] → ADP [cytosol] + H+ [cytosol] + methanesulfonate [cytosol] + phosphate [cytosol] | several | - | IK5_RS04180 and IK5_RS04185 and IK5_RS04175 | -
Uptake of Nicotinic Acid | Nicotinate [extracellular space] → Nicotinate [cytosol] | several | - | 1053238.3.5660.peg | -
Sodium Proton Antiporter (H:Na Is 1:1) | H+ [extracellular space] + Sodium [cytosol] ⇌ H+ [cytosol] + Sodium [extracellular space] | several | - | (IK5_RS15635 or IK5_RS21780 or IK5_RS23335) or (WP_000141037.1 or IK5_RS16330) or ((WP_000843992.1 or WP_000711522.1 or WP_000253736.1 or IK5_RS26140) and (IK5_RS16330 or WP_000141037.1)) | -
Transport of Ammonium ion | Ammonium [extracellular space] ⇌ Ammonium [cytosol] | several | 3.2.1.18 | - | -
NMN permease | NMN [extracellular space] → NMN [cytosol] | several | - | 1053238.3.5029_8.peg | -
nitrate transport in via proton symport | H+ [extracellular space] + Nitrate [extracellular space] → H+ [cytosol] + Nitrate [cytosol] | several | - | IK5_RS00355 | -
nitrate transport in via nitrite antiport | Nitrite [cytosol] + Nitrate [extracellular space] → Nitrite [extracellular space] + Nitrate [cytosol] | several | - | 1053238.3.70_15.peg | -
O2 transport in via diffusion | O2 [extracellular space] → O2 [cytosol] | several | - | - | -
Orotate Transporter | H+ [extracellular space] + Orotate [extracellular space] → H+ [cytosol] + Orotate [cytosol] | several | - | - | -
Oxalate secretion by diffusion | oxalate(2-) [cytosol] → oxalate(2-) [extracellular space] | several | - | - | -
Lead (Pb+2) ABC transporter | ATP [cytosol] + H2O [cytosol] + Lead [cytosol] → ADP [cytosol] + H+ [cytosol] + Lead [extracellular space] + phosphate [cytosol] | several | - | IK5_RS08295 or IK5_RS26535 | -
pimelate transport via diffusion, reversible | Pimelate [extracellular space] ⇌ Pimelate [cytosol] | several | - | - | -
phosphate transport via ABC system | ATP [cytosol] + H2O [cytosol] + phosphate [extracellular space] → ADP [cytosol] + H+ [cytosol] + 2 phosphate [cytosol] | several | 3.6.3.27 | (IK5_RS16240 or IK5_RS19380) and (IK5_RS16235 or IK5_RS19375) and IK5_RS19370 and (IK5_RS19385 or IK5_RS16245) | -
PIt6b irreversible | H+ [extracellular space] + phosphate [extracellular space] → H+ [cytosol] + phosphate [cytosol] | several | - | IK5_RS12200 | -
PIt7ir | 3 Sodium [extracellular space] + phosphate [extracellular space] → 3 Sodium [cytosol] + phosphate [cytosol] | several | - | IK5_RS15795 | -
Pantothenate sodium symporter | Sodium [extracellular space] + (R)-Pantothenate [extracellular space] → Sodium [cytosol] + (R)-Pantothenate [cytosol] | several | - | 1053238.3.1501_1.peg or 1053238.3.1592.peg | -
Diphosphate export via proton symport | H+ [cytosol] + Diphosphate [cytosol] → H+ [extracellular space] + Diphosphate [extracellular space] | several | - | IK5_RS12200 | -
Transport of Proline via Pat4 | L-proline [extracellular space] ⇌ L-proline [cytosol] | several | - | IK5_RS04605 | -
L proline transport in via proton symport | H+ [extracellular space] + L-proline [extracellular space] → H+ [cytosol] + L-proline [cytosol] | several | - | IK5_RS04605 | -
Na+/Proline-L Symporter | Sodium [extracellular space] + L-proline [extracellular space] → Sodium [cytosol] + L-proline [cytosol] | several | - | IK5_RS13285 | -
Putrescine-ABC transport | ATP [cytosol] + H2O [cytosol] + Putrescine [extracellular space] → ADP [cytosol] + H+ [cytosol] + phosphate [cytosol] + Putrescine [cytosol] | several | 3.6.3.31 | IK5_RS13060 and unknown gene and IK5_RS13055 and IK5_RS13065 and IK5_RS13070 and unknown genes | -
riboflavin transport in via proton symport reversible | H+ [extracellular space] + Riboflavin [extracellular space] ⇌ H+ [cytosol] + Riboflavin [cytosol] | several | - | IK5_RS12055 | -
Riboflavin Transport (ATP Dependent) | ATP [cytosol] + H2O [cytosol] + Riboflavin [extracellular space] → ADP [cytosol] + H+ [cytosol] + phosphate [cytosol] + Riboflavin [cytosol] | several | - | 1053238.3.2446.peg | -
salicin transport via PEP:Pyr PTS | Phosphoenolpyruvate [cytosol] + Salicin [extracellular space] → Pyruvate [cytosol] + Salicin 6-phosphate [cytosol] | several | - | unknown gene and IK5_RS18225 and unknown genes | -
D sorbitol transport via PEPPyr PTS | Phosphoenolpyruvate [cytosol] + D-glucitol [extracellular space] → Pyruvate [cytosol] + D-Sorbitol 6-phosphate [cytosol] | several | - | IK5_RS18225 and unknown genes | -
sulfate transport in via proton symport | H+ [extracellular space] + sulfate [extracellular space] ⇌ H+ [cytosol] + sulfate [cytosol] | several | - | IK5_RS31660 or IK5_RS16845 or IK5_RS30580 or IK5_RS15350 or IK5_RS29865 | -
spermidine transport via ABC system | ATP [cytosol] + H2O [cytosol] + Spermidine [extracellular space] → ADP [cytosol] + H+ [cytosol] + phosphate [cytosol] + Spermidine [cytosol] | several | 3.6.3.31 | IK5_RS13065 and unknown gene and IK5_RS13070 and unknown gene and IK5_RS13060 and unknown gene and IK5_RS13055 | -
succinate transport via proton symport | H+ [extracellular space] + Succinate [extracellular space] ⇌ H+ [cytosol] + Succinate [cytosol] | several | - | - | -
sucrose transport via PEP:Pyr PTS | Phosphoenolpyruvate [cytosol] + Sucrose [extracellular space] → Pyruvate [cytosol] + Sucrose 6-phosphate [cytosol] | several | 2.7.1.69 | IK5_RS18225 and unknown gene and IK5_RS15950 and IK5_RS15950 | -
sulfoacetate transport via ABC system | ATP [cytosol] + H2O [cytosol] + sulfoacetate [extracellular space] → ADP [cytosol] + H+ [cytosol] + phosphate [cytosol] + sulfoacetate [cytosol] | several | - | IK5_RS04175 and IK5_RS04185 and IK5_RS04180 | -
taurine transport via ABC system | ATP [cytosol] + H2O [cytosol] + Taurine [extracellular space] → ADP [cytosol] + H+ [cytosol] + phosphate [cytosol] + Taurine [cytosol] | several | 3.6.3.36 | IK5_RS04185 and IK5_RS04180 and IK5_RS04175 | -
thiamine transport via ABC system | ATP [cytosol] + H2O [cytosol] + Thiamin [extracellular space] → ADP [cytosol] + H+ [cytosol] + phosphate [cytosol] + Thiamin [cytosol] | several | - | 1053238.3.3260_23.peg or 1053238.3.3261_24.peg or 1053238.3.3262_25.peg or 1053238.3.4425_25.peg or 1053238.3.4426_24.peg or 1053238.3.5280_24.peg or 1053238.3.5281_23.peg or 1053238.3.5282_25.peg | -
L-threonine reversible transport via proton symport | H+ [extracellular space] + L-threonine [extracellular space] ⇌ H+ [cytosol] + L-threonine [cytosol] | several | - | - | -
trehalose transport via PEP:Pyr PTS | Phosphoenolpyruvate [cytosol] + Trehalose [extracellular space] → Pyruvate [cytosol] + alpha,alpha-Trehalose 6-phosphate [cytosol] | several | 2.7.1.69 | IK5_RS16970 and unknown gene and IK5_RS16970 and IK5_RS18225 | -
uracil transport in via proton symport | H+ [extracellular space] + uracil [extracellular space] → H+ [cytosol] + uracil [cytosol] | several | - | IK5_RS09165 | -
L-valine transport via ABC system | ATP [cytosol] + H2O [cytosol] + L-valine [extracellular space] → ADP [cytosol] + H+ [cytosol] + phosphate [cytosol] + L-valine [cytosol] | several | - | 1053238.3.2058_26.peg or 1053238.3.2059_23.peg or 1053238.3.2060_24.peg or 1053238.3.2061_25.peg or 1053238.3.2062_22.peg | -
L-valine reversible transport via proton symport | H+ [extracellular space] + L-valine [extracellular space] ⇌ H+ [cytosol] + L-valine [cytosol] | several | - | IK5_RS09540 or IK5_RS16385 or IK5_RS10245 or IK5_RS05395 or IK5_RS31065 or IK5_RS20755 or IK5_RS12260 or IK5_RS15715 | -
L-Valine Transport in via Sodium Symport | Sodium [extracellular space] + L-valine [extracellular space] → Sodium [cytosol] + L-valine [cytosol] | several | - | 1053238.3.1097_27.peg or 1053238.3.1935_27.peg or 1053238.3.2079_27.peg or 1053238.3.2485_27.peg or 1053238.3.3189_27.peg or 1053238.3.3304_28.peg or 1053238.3.3305_27.peg or 1053238.3.4175_27.peg or 1053238.3.6224_27.peg | -
xanthine transport in via proton symport | H+ [extracellular space] + Xanthine [extracellular space] → H+ [cytosol] + Xanthine [cytosol] | several | - | 1053238.3.2360.peg or 1053238.3.5636.peg | -
Major Facilitator (Mfs) Tcdb:2.A.18.6.3 | L-glutamate [extracellular space] + Sodium [extracellular space] → L-glutamate [cytosol] + Sodium [cytosol] | several | - | IK5_RS12530 or IK5_RS24375 | -
Major Facilitator(MFS) TCDB:2.A.1.14.6 | Chloride [extracellular space] ⇌ Chloride [cytosol] | several | - | WP_000182456.1 or IK5_RS28295 | -
Major Facilitator (Mfs) Tcdb:2.A.18.8.1 | H+ [extracellular space] + L-serine [extracellular space] → H+ [cytosol] + L-serine [cytosol] | several | - | (IK5_RS16370 or IK5_RS15075) or IK5_RS06695 | -
Major Facilitator (Mfs) Tcdb:2.A.1.44.1 | L-serine [extracellular space] ⇌ L-serine [cytosol] | several | - | 1053238.3.1359_11.peg | -
7-Aminoclonazepam transport, reversible, hypothetical reaction | 7-Aminoclonazepam [extracellular space] ⇌ 7-Aminoclonazepam [cytosol] | several | - | - | -
7-Amino Nitrozepam transport, reversible, hypothetical reaction | 7-Amino Nitrozepam [extracellular space] ⇌ 7-Amino Nitrozepam [cytosol] | several | - | - | -
Chloramphenicol transport, reversible, hypothetical reaction | Chloramphenicol [extracellular space] ⇌ Chloramphenicol [cytosol] | several | - | - | -
Clonazepam transport, reversible, hypothetical reaction | Clonazepam [extracellular space] ⇌ Clonazepam [cytosol] | several | - | - | -
Nitrosochloramphenicol transport, reversible, hypothetical reaction | Nitrosochloramphenicol [extracellular space] ⇌ Nitrosochloramphenicol [cytosol] | several | - | - | -
Nitrazepam transport, reversible, hypothetical reaction | Nitrazepam, Benzalin, Neozepam [extracellular space] ⇌ Nitrazepam, Benzalin, Neozepam [cytosol] | several | - | - | -
Copper transport via ABC system | ATP [cytosol] + Cu2+ [extracellular space] + H2O [cytosol] → ADP [cytosol] + Cu2+ [cytosol] + H+ [cytosol] + phosphate [cytosol] | several | 3.6.3.4 | IK5_RS26535 or IK5_RS08295 | -
Copper export via ATPase | ATP [cytosol] + Cu2+ [cytosol] + H2O [cytosol] → ADP [cytosol] + Cu2+ [extracellular space] + H+ [cytosol] + phosphate [cytosol] | several | 3.6.3, 3.6.3.4 | IK5_RS26535 or IK5_RS08295 | -
magnesium transport via ABC system | ATP [cytosol] + H2O [cytosol] + magnesium [extracellular space] → ADP [cytosol] + H+ [cytosol] + magnesium [cytosol] + phosphate [cytosol] | several | 3.6.3.2 | - | -
magnesium transport in/out via permease (no H+) | magnesium [cytosol] ⇌ magnesium [extracellular space] | several | - | (WP_000932389.1 or WP_000964953.1 or WP_000649891.1_A or WP_000649891.1_B or WP_000388932.1) or (WP_002000765.1 or IK5_RS31360 or IK5_RS09600 or IK5_RS18420 or IK5_RS31715 or IK5_RS05525) | -
D-ribose transport out via ABC system | ATP [cytosol] + H2O [cytosol] + D-ribose [cytosol] → ADP [cytosol] + H+ [cytosol] + phosphate [cytosol] + D-ribose [extracellular space] | several | - | IK5_RS16785 and IK5_RS16790 and IK5_RS16780 and IK5_RS16775 | -
D-ribose transport via ABC system | ATP [cytosol] + H2O [cytosol] + D-ribose [extracellular space] → ADP [cytosol] + H+ [cytosol] + phosphate [cytosol] + D-ribose [cytosol] | several | 3.6.3.17 | IK5_RS16775 and IK5_RS16780 and IK5_RS16790 and IK5_RS16785 | -